One subsystem of L_lactis_310 (DriesClose/Validation-PaRMMoSaHN), a genome-scale metabolic model of an organism or community that the file does not name: 6 reactions and 4 genes.

reaction | equation | compartment | EC | gene rule | PMID
fumarate reductase | Fumarate + Menaquinol 8 => Succinate + Menaquinone 8 | cytosol | 1.3.5.1 | (MAHDIM_02485 or MAHDIM_07070 or MAHDIM_07075) and MAHDIM_06420 | -
fumarate reductase complex (i.e. FRD, involved in anaerobic respiration, repressed in aerobic respiration) | Succinate + Ubiquinone-8 => Fumarate + Ubiquinol-8 | cytosol | 1.3.5.1 | - | -
fumarate reductase | Fumarate + 2-Demethylmenaquinol 8 => Succinate + 2-Demethylmenaquinone 8 | cytosol | 1.3.5.1 | (MAHDIM_02485 or MAHDIM_07070 or MAHDIM_07075) and MAHDIM_06420 | -
Succinic dehydrogenase | Succinate + Ubiquinone-6 => Fumarate + Ubiquinol-6 | cytosol | 1.3.5.1 | - | -
succinate dehydrogenase (menaquinol 7:0 proton) | Fumarate [cytosol] + mql7 [extracellular space] <=> Succinate [cytosol] + Menaquinone 7 [extracellular space] | several | 1.3.5.1 | (MAHDIM_02485 or MAHDIM_07070 or MAHDIM_07075) and MAHDIM_06420 | -
succinate dehydrogenase (methylmenaquinol 7: 0proton) | Fumarate [cytosol] + methymenaquinol 7 [extracellular space] => Succinate [cytosol] + methylmenaquinone 7 [extracellular space] | several | 1.3.5.1 | (MAHDIM_02485 or MAHDIM_07070 or MAHDIM_07075) and MAHDIM_06420 | -

Subsystem: NADH to fumarate electron transfer